One subsystem of AGORA2 Enterococcus faecalis CH188, a genome-scale metabolic model of Enterococcus faecalis CH188, version 2.01: 15 reactions and 24 genes.

1. ATP:2-deoxy-5-hydroxymethylcytidine-5-diphosphate phosphotransferase
   2-Deoxy-5-hydroxymethylcytidine-5-diphosphate + ATP ⇌ 2-Deoxy-5-hydroxymethylcytidine-5-triphosphate + ADP  (cytosol)
   Genes: WP_002381321.1

2. Cytosine Deaminase, EC 3.5.4.1
   cytosine + H2O + H+ → Ammonium + uracil  (cytosol)
   Genes: EFNG_RS06580 or EFNG_RS09565 or EFNG_RS09560 or EFNG_RS06640

3. Pyrimidine-Nucleoside Phosphorylase (Uracil), EC 2.4.2.2, 2.4.2.3
   phosphate + Uridine ⇌ alpha-D-Ribose 1-phosphate + uracil  (cytosol)
   Genes: EFNG_RS05230 or WP_002356165.1

4. pyrimidine nucleoside phosphorylase cytosine, EC 2.4.2.2
   cytosine + alpha-D-Ribose 1-phosphate ⇌ Cytidine + phosphate  (cytosol)
   Genes: WP_002356165.1 or EFNG_RS05230

5. Cytidine Deaminase, EC 3.5.4.5
   Cytidine + H2O + H+ → Ammonium + Uridine  (cytosol)
   Genes: (WP_002368569.1 or EFNG_RS05240 or WP_002380075.1) or EFNG_RS09075

6. dCMP deaminase irreversible
   dCMP + H2O + H+ → dUMP + Ammonium  (cytosol)
   Genes: EFNG_RS15375

7. dCTP aminohydrolase (dUMP-forming)
   dCTP + 2 H2O → dUMP + Ammonium + Diphosphate  (cytosol)
   Genes: WP_002380075.1 or EFNG_RS05240 or WP_002368569.1

8. Deoxycytidine Deaminase, EC 3.5.4.5
   Deoxycytidine + H2O + H+ → Deoxyuridine + Ammonium  (cytosol)
   Genes: (WP_002380075.1 or WP_002368569.1 or EFNG_RS05240) or EFNG_RS09075

9. NAD dependent dihydoorotic acid dehydrogenase
   (S)-dihydroorotate + NAD+ → H+ + NADH + Orotate  (cytosol)
   Genes: 565644.5.1273_11.peg or 565644.5.1274_10.peg

10. Dihydropyrimidinase (5, 6-Dihydrouracil), EC 3.5.2.2
   5,6-dihydrouracil + H2O → N-carbamoyl-beta-alaninate + H+  (cytosol)
   Genes: (EFNG_RS15825 or WP_002380645.1) or EFNG_RS17110

11. DUTP Diphosphatase, EC 3.6.1.-, 3.6.1.23, 3.6.1.9
   dUTP + H2O → dUMP + H+ + Diphosphate  (cytosol)
   Genes: EFNG_RS04745 or (WP_002356708.1 or EFNG_RS05735 or WP_000242080.1 or EFNG_RS15330)

12. 5-Methylcytosine aminohydrolase, EC 3.5.4.1
   5-Methylcytosine + H2O + H+ → Ammonium + Thymine  (cytosol)
   Genes: EFNG_RS09560 or EFNG_RS09565 or EFNG_RS06640 or EFNG_RS06580

13. 5, 6-Dihydrothymine:NAD+ Oxidoreductase, EC 1.3.1.1
   H+ + NADH + Thymine → 5,6-dihydrothymine + NAD+  (cytosol)
   Genes: EFNG_RS11645 or WP_002380297.1

14. Dihydropyrimidinase (Dihydrothymine), EC 3.5.2.2
   5,6-dihydrothymine + H2O → 3-Ureidoisobutyrate + H+  (cytosol)
   Genes: (WP_002380645.1 or EFNG_RS15825) or EFNG_RS17110

15. 5, 6-Dihydrouracil:NAD+ Oxidoreductase, EC 1.3.1.1
   5,6-dihydrouracil + NAD+ → H+ + NADH + uracil  (cytosol)
   Genes: EFNG_RS11645 or WP_002380297.1

Subsystem: Pyrimidine catabolism